Phosphatidylethanolamine Biosynthesis PE(14:1(9Z)/18:3(9Z,12Z,15Z)) (SMP0015095, PW015967)

Organism: Homo sapiens
Category: Metabolite Pathway / Metabolic

Reactions:
1. Ethanolamine + Adenosine triphosphate => Adenosine diphosphate + Hydrogen Ion + O-Phosphoethanolamine; catalysed by Choline kinase alpha (CHKA); EC 2.7.1.82
2. Cytidine triphosphate + O-Phosphoethanolamine => CDP-Ethanolamine + Pyrophosphate; catalysed by Ethanolamine-phosphate cytidylyltransferase (PCYT2); EC 2.7.7.14
3. CDP-Ethanolamine + DG(14:1(9Z)/18:3(9Z,12Z,15Z)/0:0) => Cytidine monophosphate + PE(14:1(9Z)/18:3(9Z,12Z,15Z)); catalysed by Choline/ethanolaminephosphotransferase 1 (CEPT1)
4. L-Serine + PC(14:1(9Z)/18:3(9Z,12Z,15Z)) => PS(14:1(9Z)/18:3(9Z,12Z,15Z)) + Choline; catalysed by Phosphatidylserine synthase 1 (PTDSS1); EC 2.7.8.-
5. PS(14:1(9Z)/18:3(9Z,12Z,15Z)) => Carbon dioxide + PE(14:1(9Z)/18:3(9Z,12Z,15Z)); catalysed by Phosphatidylserine decarboxylase proenzyme (PISD)

Linked pathways:
Phosphatidylcholine Biosynthesis via PC(14:1(9Z)/18:3(9Z,12Z,15Z))

Proteins:
Phosphatidylserine synthase 1 (PTDSS1, P48651); Phosphatidylserine decarboxylase proenzyme (PISD, Q9UG56); Ethanolamine-phosphate cytidylyltransferase (PCYT2, Q99447); Choline/ethanolaminephosphotransferase 1 (CEPT1, Q9Y6K0); Choline kinase alpha (CHKA, P35790)

Metabolites:
Adenosine diphosphate; Adenosine triphosphate; CDP-Ethanolamine; Carbon dioxide; Choline; Cytidine monophosphate; Cytidine triphosphate; DG(14:1(9Z)/18:3(9Z,12Z,15Z)/0:0); Ethanolamine; Hydrogen Ion; L-Serine; O-Phosphoethanolamine; PC(14:1(9Z)/18:3(9Z,12Z,15Z)); PE(14:1(9Z)/18:3(9Z,12Z,15Z)); PS(14:1(9Z)/18:3(9Z,12Z,15Z)); Pyrophosphate

Description:
Phosphatidylethanolamines (PE) are a class of phospholipids that incorporate a phosphoric acid headgroup into a diacylglycerol backbone. They are the second most abundant phospholipid in eukaryotic cell membranes, and contrary to phosphatidylcholine, it is concentrated with phosphatidylserine in the cell membrane's inner leaflet. In Homo sapiens, there exist two phosphatidylethanolamine biosynthesis pathways. In the visualization, all enzymes that are dark green in colour are membrane-localized. The first pathway synthesizes phosphatidylethanolamine from ethanolamine via the Kennedy pathway. First, the cytosol-localized enzyme choline/ethanolamine kinase catalyzes the conversion of choline into phosphocholine. Second, choline-phosphate cytidylyltransferase, localized to the endoplasmic reticulum membrane, catalyzes the conversion of phosphocholine to CDP-choline. Last, choline/ethanolaminephosphotransferase catalyzes phosphatidylcholine biosynthesis from CDP-choline. It requires either magnesium or manganese ions as cofactors. Phosphatidylethanolamine is also synthesized from phosphatidylserine at the mitochondrial inner membrane by phosphatidylserine decarboxylase. Phosphatidylserine, itself, is synthesized using a base-exchange reaction with phosphatidylcholine. This reaction is catalyzed by phosphatidylserine synthase which is located in the endoplasmic reticulum membrane.

References:
PMID 22791820, PMID 10893425, PMID 19915674, PMID 1618328, PMID 16554811, PMID 15489334, PMID 9083101, PMID 14702039